One subsystem of AGORA2 Salmonella enterica subsp enterica serovar Enteritidis str CDC 2010K 1594, a genome-scale metabolic model of Salmonella enterica subsp enterica serovar Enteritidis str CDC 2010K 1594, version 2.01: 31 reactions and 33 genes.

- 2 isobutyryl-CoA(4-) + O2 => 2 2-Methylprop-2-enoyl-CoA + 2 H2O in the cytosol. acyl-CoA dehydrogenase (Isobutiryl-CoA) (EC 1.3.8.1), encoded by SEEE1594_RS29025. MetaNetX MNXR428.
- FAD + isobutyryl-CoA(4-) <=> 2-Methylprop-2-enoyl-CoA + FADH2 in the cytosol. 2-Methylpropanoyl-coa[c]:(acceptor) 2,3-oxidoreductase (EC 1.3.8.1, 1.3.8.7, 1.3.99.12), encoded by SEEE1594_RS35895. MetaNetX MNXR81485.
- (R)-2,3-Dihydroxy-3-methylbutanoate => 3-methyl-2-oxobutanoate + H2O in the cytosol. dihydroxy-acid dehydratase (2,3-dihydroxy-3-methylbutanoate) (EC 4.2.1.9), encoded by 882874.3.1241.peg or 882874.3.4039.peg. MetaNetX MNXR68691.
- 3-Carboxy-3-hydroxy-4-methylpentanoate + CoA + H+ <=> 3-methyl-2-oxobutanoate + Acetyl-CoA + H2O in the cytosol. 3-methyl-2-oxobutanoate synthase (EC 2.3.3.13, 4.1.3.12), encoded by 882874.3.510.peg. MetaNetX MNXR3135.
- 2-Oxoglutarate + L-valine <=> 3-methyl-2-oxobutanoate + L-glutamate in the cytosol. Valine Transaminase (EC 2.6.1.42, 2.6.1.6), encoded by 882874.3.4038_18.peg. KEGG R01214; MetaNetX MNXR96230.
- Pyruvate + L-valine <=> 3-methyl-2-oxobutanoate + L-alanine in the cytosol. Valine-pyruvate aminotransferase, reversible (EC 2.6.1.66), encoded by 882874.3.1391.peg. MetaNetX MNXR5342.
- 2-Oxoglutarate + L-isoleucine <=> 3-methyl-2-oxopentanoate + L-glutamate in the cytosol. Isoleucine Transaminase (EC 2.6.1.42), encoded by 882874.3.4038_18.peg. Rhea 24804; KEGG R02199; MetaNetX MNXR96228.
- 3-methyl-2-oxopentanoate + CoA + NAD+ => 2-methylbutanoyl-CoA(4-) + CO2 + NADH in the cytosol. 2-oxoisovalerate dehydrogenase (acylating; 3-methyl-2-oxopentanoate) (EC 1.2.1.25), no gene assigned. MetaNetX MNXR79602.
- 2-methylbutanoyl-CoA(4-) + FAD <=> 2-methylcrotonoyl-CoA(4-) + FADH2 in the cytosol. (S)-2-methylbutanoyl-coa[c]:acceptor 2,3-oxidoreductase (EC 1.3.8.1, 1.3.8.7, 1.3.99.12), encoded by SEEE1594_RS35895. MetaNetX MNXR81481.
- 2 2-methylbutanoyl-CoA(4-) + O2 => 2 2-methylcrotonoyl-CoA(4-) + 2 H2O in the cytosol. (S)-2-methylbutanoyl-CoA:oxygen 2,3-oxidoreductase (EC 1.3.8.1), encoded by SEEE1594_RS29025. MetaNetX MNXR79601.
- 2-Oxoglutarate + L-leucine <=> 4-methyl-2-oxopentanoate + L-glutamate in the cytosol. Leucine Transaminase (EC 2.6.1.42, 2.6.1.6, 2.6.1.67), encoded by 882874.3.4038_18.peg. Rhea 18324; KEGG R01090; MetaNetX MNXR96229.
- 4-methyl-2-oxopentanoate + CoA + NAD+ <=> CO2 + Isovaleryl-CoA + NADH in the cytosol. 2-oxoisovalerate dehydrogenase (acylating; 4-methyl-2-oxopentaoate) (EC 1.2.1.25), no gene assigned. MetaNetX MNXR3955.
- 3-hydroxy-2-methylpropanoate + NAD+ => 2-methyl-3-oxopropanoate + H+ + NADH in the cytosol. 3 hydroxyisobutyrate dehydrogenase (EC 1.1.1.31), encoded by SEEE1594_RS43435 or SEEE1594_RS25620. MetaNetX MNXR2960.
- D-erythro-3-Methylmalate + NAD+ => 2-Oxobutanoate + CO2 + NADH in the cytosol. (2R,3S)-3-methylmalate:NAD+ oxidoreductase, encoded by 882874.3.509.peg.
- 2-Oxobutanoate + Hydroxy ethyl Thiamin diphosphate <=> (S)-2-Aceto-2-hydroxybutanoate + Thiamine diphosphate in the cytosol. (S)-2-Aceto-2-hydroxybutanoate pyruvate-lyase (carboxylating) (EC 2.2.1.6), encoded by 882874.3.4002_7.peg or 882874.3.4003_6.peg or 882874.3.4036_6.peg or 882874.3.4037_7.peg or 882874.3.512_6.peg or 882874.3.513_7.peg. MetaNetX MNXR79679.
- (S)-2-Aceto-2-hydroxybutanoate <=> (R)-3-Hydroxy-3-methyl-2-oxopentanoate in the cytosol. (S)-2-Aceto-2-hydroxybutanoate isomerase (EC 1.1.1.86, 5.4.99.3), encoded by SEEE1594_RS43090. MetaNetX MNXR76597.
- (R)-2,3-Dihydroxy-3-methylpentanoate + NADP+ <=> (R)-3-Hydroxy-3-methyl-2-oxopentanoate + H+ + NADPH in the cytosol. (R)-2,3-Dihydroxy-3-methylpentanoate:NADP+ oxidoreductase (EC 1.1.1.86), encoded by SEEE1594_RS43090. MetaNetX MNXR83171.
- (S)-2-Aceto-2-hydroxybutanoate + H+ + NADPH <=> (R)-2,3-Dihydroxy-3-methylpentanoate + NADP+ in the cytosol. ketol-acid reductoisomerase (2-Acetolactate) (EC 1.1.1.86), encoded by 882874.3.4044.peg.
- (R)-2,3-Dihydroxy-3-methylpentanoate => 3-methyl-2-oxopentanoate + H2O in the cytosol. Dihydroxy-acid dehydratase (2,3-dihydroxy-3-methylpentanoate) (EC 4.2.1.9), encoded by 882874.3.1241.peg or 882874.3.4039.peg. MetaNetX MNXR79704.
- H+ + Pyruvate + Thiamine diphosphate => CO2 + Hydroxy ethyl Thiamin diphosphate in the cytosol. pyruvatethiamin diphosphate acetaldehydetransferase (EC 2.2.1.6), encoded by SEEE1594_RS25730 or ((SEEE1594_RS26570 or SEEE1594_RS42875 or SEEE1594_RS43055) and (SEEE1594_RS26565 or SEEE1594_RS43050 or SEEE1594_RS42880)) or SEEE1594_RS26755. MetaNetX MNXR73600.
- (S)-2-Acetolactate + Thiamine diphosphate <=> Hydroxy ethyl Thiamin diphosphate + Pyruvate in the cytosol. 2-Acetolactate pyruvate-lyase (carboxylating) (EC 2.2.1.6), encoded by 882874.3.4002_7.peg or 882874.3.4003_6.peg or 882874.3.4036_6.peg or 882874.3.4037_7.peg or 882874.3.512_6.peg or 882874.3.513_7.peg. MetaNetX MNXR70454.
- S-Acetyldihydrolipoamide + Thiamine diphosphate => Hydroxy ethyl Thiamin diphosphate + lipoamide in the cytosol. Lipoamide synthase (EC 1.2.4.1), encoded by SEEE1594_RS26755. MetaNetX MNXR79609.
- 3-Carboxy-2-hydroxy-4-methylpentanoate + NAD+ <=> 3-Carboxy-4-methyl-2-oxopentanoate + H+ + NADH in the cytosol. 3-isopropylmalate dehydrogenase (EC 1.1.1.85), encoded by 882874.3.509.peg. MetaNetX MNXR3132.
- 3-Carboxy-4-methyl-2-oxopentanoate + H+ => 4-methyl-2-oxopentanoate + CO2 in the cytosol. 2-Oxo-4-methyl-3-carboxypentanoate decarboxylation (EC 1.1.1.85), no gene assigned. MetaNetX MNXR3962.
- 3-Carboxy-2-hydroxy-4-methylpentanoate <=> 2-Isopropylmaleate + H2O in the cytosol. 3-isopropylmalate dehydratase (EC 4.2.1.33), encoded by 882874.3.1015_16.peg or 882874.3.1016_15.peg or 882874.3.507_16.peg or 882874.3.508_15.peg. MetaNetX MNXR3134.
- 2-Isopropylmaleate + H2O <=> 3-Carboxy-3-hydroxy-4-methylpentanoate in the cytosol. 2-isopropylmalate hydratase (EC 4.2.1.33), encoded by 882874.3.1015_16.peg or 882874.3.1016_15.peg or 882874.3.507_16.peg or 882874.3.508_15.peg. MetaNetX MNXR3133.
- (R)-2,3-Dihydroxy-3-methylbutanoate + NADP+ <=> (S)-2-Acetolactate + H+ + NADPH in the cytosol. ketol-acid reductoisomerase (2,3-dihydroxy-3-methylbutanoate) (EC 1.1.1.86), encoded by 882874.3.4044.peg. MetaNetX MNXR69294.
- (S)-2-Acetolactate <=> 2-Oxo-3-hydroxyisovalerate in the cytosol. (S)-2-Acetolactate isomerase (EC 5.4.99.3, 1.1.1.86), encoded by 882874.3.4044.peg. MetaNetX MNXR74397.
- (R)-2,3-Dihydroxy-3-methylbutanoate + NADP+ <=> 2-Oxo-3-hydroxyisovalerate + H+ + NADPH in the cytosol. ketol-acid reductoisomerase (2,3-dihydroxy-3-methylbutanoate) (EC 1.1.1.86), encoded by 882874.3.4044.peg. MetaNetX MNXR74267.
- 2-methylacetoacetyl-CoA(4-) + CoA => Acetyl-CoA + Propanoyl-CoA in the cytosol. 2-Methylacetyl-CoA thiolase (EC 2.3.1.16), encoded by SEEE1594_RS43430 or SEEE1594_RS25625. MetaNetX MNXR342.
- CoA + NAD+ + Propanal => H+ + NADH + Propanoyl-CoA in the cytosol. methylmalonate-semialdehyde dehydrogenase (propanol) (EC 1.2.1.27), encoded by SEEE1594_RS38360. MetaNetX MNXR3606.

Subsystem: Valine, leucine, and isoleucine metabolism